Path2Models BMID000000140734: Ubiquinone and other terpenoid-quinone biosynthesis
Organism: Sinorhizobium meliloti (strain AK83)
29 reactions and 31 genes.
The model assigns no subsystems; reactions are grouped by the KEGG pathway of their KEGG reaction, so a group may be only a fragment of its pathway. Arrows are two-way because the pipeline did not curate directions.

- H(+) + 2-methoxy-6-(all-trans-octaprenyl)phenol + S-adenosyl-L-homocysteine <=> S-adenosyl-L-methionine + 3-(all-trans-octaprenyl)benzene-1,2-diol in the intracellular. S-adenosyl-L-methionine:3-(all-trans-octaprenyl)benzene-1,2-diol 2-O-methyltransferase (EC 2.1.1.222, 2.1.1.64), encoded by Sinme_2670 or MetaCyc_GJDT_3781_MONOMER or MetaCyc_GJDT_4438_MONOMER. KEGG R04988.
- 3-(all-trans-octaprenyl)benzene-1,2-diol + H2O + NADP(+) <=> H(+) + 2-octaprenylphenol + dioxygen + NADPH in the intracellular. R04987 (EC 1.14.13.-), encoded by Sinme_3694 or MetaCyc_GJDT_3759_MONOMER. KEGG R04987.
- H(+) + 4-hydroxy-3-octaprenylbenzoate <=> CO(2) + 2-octaprenylphenol in the intracellular. 3-octaprenyl-4-hydroxybenzoate carboxy-lyase (EC 4.1.1.-), encoded by Sinme_4032 or MetaCyc_GJDT_4096_MONOMER or MetaCyc_GJDT_4097_MONOMER. KEGG R04986.
- H(+) + 4-Hydroxy-3-polyprenylbenzoate <=> CO(2) + 2-Polyprenylphenol in the intracellular. 4-hydroxy-3-polyprenylbenzoate carboxy-lyase (EC 4.1.1.-), encoded by Sinme_4032. KEGG R04985.
- H2O + NADP(+) + 2-Polyprenyl-6-hydroxyphenol <=> H(+) + dioxygen + 2-Polyprenylphenol + NADPH in the intracellular. 2-polyprenylphenol,NADPH:oxygen oxidoreductase (6-hydroxylating), encoded by Sinme_3694. KEGG R08768.
- CO(2) + homogentisate <=> 3-(4-hydroxyphenyl)pyruvate + dioxygen in the intracellular. 4-Hydroxyphenylpyruvate:oxygen oxidoreductase (hydroxylating,decarboxylating) (EC 1.13.11.27), encoded by Sinme_2998 or Sinme_4248 or MetaCyc_GJDT_4313_MONOMER or MetaCyc_GJDT_3044_MONOMER. KEGG R02521.
- 2-oxoglutarate + L-tyrosine zwitterion <=> 3-(4-hydroxyphenyl)pyruvate + L-glutamate in the intracellular. L-tyrosine:2-oxoglutarate aminotransferase (EC 2.6.1.1, 2.6.1.5, 2.6.1.57, 2.6.1.9), encoded by Sinme_2370 or Sinme_3283 or Sinme_5759 or Sinme_6917 or Sinme_0763 or Sinme_2717 or Sinme_3265 or Sinme_3636 or MetaCyc_GJDT_3701_MONOMER. KEGG R00734.
- H2O + 2-Polyprenyl-6-methoxy-1,4-benzoquinone <=> dioxygen + 2-Polyprenyl-6-methoxyphenol in the intracellular. R08773 (EC 1.14.13.-), encoded by Sinme_1577 or Sinme_3183. KEGG R08773.
- H(+) + S-adenosyl-L-homocysteine + 2-Polyprenyl-6-methoxyphenol <=> S-adenosyl-L-methionine + 2-Polyprenyl-6-hydroxyphenol in the intracellular. S-adenosyl-L-methionine:3-polyprenylcatechol 1-O-methyltransferase (EC 2.1.1.222), encoded by Sinme_2670. KEGG R08769.
- S-adenosyl-L-homocysteine + Ubiquinone <=> S-adenosyl-L-methionine + 2-Polyprenyl-3-methyl-5-hydroxy-6-methoxy-1,4-benzoquinone in the intracellular. R08781 (EC 2.1.1.114, 2.1.1.64), encoded by Sinme_2670. KEGG R08781.
- H(+) + S-adenosyl-L-homocysteine + Ubiquinone-8 <=> S-adenosyl-L-methionine + 5-hydroxy-6-methoxy-3-methyl-2-octaprenyl-1,4-benzoquinone in the intracellular. R05614 (EC 2.1.1.64), encoded by Sinme_2670. KEGG R05614.
- H(+) + Phylloquinone + S-adenosyl-L-homocysteine <=> S-adenosyl-L-methionine + demethylphylloquinone in the intracellular. R06859 (EC 2.1.1.163), encoded by Sinme_3695. KEGG R06859.
- H(+) + S-adenosyl-L-homocysteine + Menaquinone <=> S-adenosyl-L-methionine + 2-Demethylmenaquinone in the intracellular. S-adenosyl-L-methione:demethylmenaquinone methyltransferase (EC 2.1.1.163), encoded by Sinme_3695. KEGG R04993.
- S-adenosyl-L-homocysteine + 2-Polyprenyl-3-methyl-6-methoxy-1,4-benzoquinone <=> S-adenosyl-L-methionine + 2-Polyprenyl-6-methoxy-1,4-benzoquinone in the intracellular. R08774 (EC 2.1.1.201), encoded by Sinme_3695. KEGG R08774.
- H(+) + S-adenosyl-L-homocysteine + 2-Octaprenyl-3-methyl-6-methoxy-1,4-benzoquinone <=> S-adenosyl-L-methionine + 6-methoxy-2-octaprenyl-1,4-benzoquinone in the intracellular. methyltransferase (EC 2.1.1.163, 2.1.1.201), encoded by Sinme_3695. KEGG R04990.
- 2-methoxy-6-(all-trans-octaprenyl)phenol + dioxygen + NADPH <=> 6-methoxy-2-octaprenyl-1,4-benzoquinone + H2O + NADP(+) in the intracellular. R04989 (EC 1.14.13.-), encoded by Sinme_1577 or Sinme_3183. KEGG R04989.
- H(+) + 2-oxoglutarate + isochorismate(2-) <=> CO(2) + 2-succinyl-5-enolpyruvyl-6-hydroxy-3-cyclohexene-1-carboxylate in the intracellular. 2-succinyl-5-enolpyruvyl-6-hydroxy-3-cyclohexene-1-carboxylate synthase (EC 2.2.1.9), no gene assigned. KEGG R08165.
- (1R,6R)-2-(3-carboxylatopropanoyl)-6-hydroxycyclohexa-2,4-diene-1-carboxylate + pyruvate <=> 2-succinyl-5-enolpyruvyl-6-hydroxy-3-cyclohexene-1-carboxylate in the intracellular. 2-succinyl-6-hydroxy-2,4-cyclohexadiene-1-carboxylate synthase (EC 4.2.99.20), no gene assigned. KEGG R08166.
- H(+) + NADH(2-) + Menaquinone <=> NAD(+) + Menaquinol in the intracellular. NADH:menaquinone oxidoreductase (EC 1.6.5.2), encoded by Sinme_2970. KEGG R02964.
- H(+) + NADH(2-) + Phylloquinone <=> phyllohydroquinone + NAD(+) in the intracellular. NADH:phylloquinone oxidoreductase (EC 1.6.5.2), encoded by Sinme_2970. KEGG R03816.
- H2O + 1,4-dihydroxy-2-naphthoyl-CoA(4-) <=> H(+) + CoA + 1,4-dihydroxy-2-naphthoate in the intracellular. 1,4-dihydroxy-2-naphthoyl-CoA hydrolase (EC 3.1.2.28), encoded by MetaCyc_GJDT_2843_MONOMER. KEGG R07262.
- H2O + 1,4-dihydroxy-2-naphthoyl-CoA(4-) <=> H(+) + 4-(2'-carboxyphenyl)-4-oxobutyryl-CoA in the intracellular. 4-(2-carboxyphenyl)-4-oxobutanoyl-CoA dehydratase (cyclizing) (EC 4.1.3.36), no gene assigned. KEGG R07263.
- diphosphate(3-) + AMP + 4-(2'-carboxyphenyl)-4-oxobutyryl-CoA <=> CoA + 2-succinatobenzoate + ATP in the intracellular. O-Succinylbenzoate:CoA ligase (AMP-forming) (EC 6.2.1.26), encoded by MetaCyc_GJDT_5485_MONOMER or MetaCyc_GJDT_6510_MONOMER or MetaCyc_GJDT_601_MONOMER or MetaCyc_GJDT_1622_MONOMER. KEGG R04030.
- 2-succinatobenzoate + H2O <=> (1R,6R)-2-(3-carboxylatopropanoyl)-6-hydroxycyclohexa-2,4-diene-1-carboxylate in the intracellular. (1R,6R)-6-hydroxy-2-succinylcyclohexa-2,4-diene-1-carboxylate hydrolyase (2-succinylbenzoate-forming) (EC 4.2.1.113), no gene assigned. KEGG R04031.
- chorismate(2-) <=> isochorismate(2-) in the intracellular. chorismate hydroxymutase (EC 5.4.4.2, 5.4.99.6), no gene assigned. KEGG R01717.
- H(+) + diphosphate(3-) + 4-Hydroxy-3-polyprenylbenzoate <=> 4-hydroxybenzoate + all-trans-Polyprenyl diphosphate in the intracellular. Polyisopentenylpyrolinate:4-hydroxybenzoate nonaprenyltransferase (EC 2.5.1.-, 2.5.1.39), encoded by Sinme_0571. KEGG R05000.
- 4-hydroxybenzoate + all-trans-Octaprenyl diphosphate <=> diphosphate(3-) + 4-hydroxy-3-octaprenylbenzoate in the intracellular. all-trans-octaprenyl-diphosphate:4-hydroxybenzoate 3-octaprenyltransferase (EC 2.5.1.-, 2.5.1.39), encoded by Sinme_0571. KEGG R05615.
- H(+) + diphosphate(3-) + nonaprenyl-4-hydroxybenzoate <=> 4-hydroxybenzoate + Solanesyl diphosphate in the intracellular. solanesyl-diphosphate:4-hydroxybenzoate nonaprenyltransferase (EC 2.5.1.39), no gene assigned. KEGG R07273.
- all-trans-Hexaprenyl diphosphate + 4-hydroxybenzoate <=> diphosphate(3-) + 3-hexaprenyl-4-hydroxybenzoate in the intracellular. R05616 (EC 2.5.1.-, 2.5.1.39), no gene assigned. KEGG R05616.

Genes: Sinme_2670, MetaCyc_GJDT_3781_MONOMER, MetaCyc_GJDT_4438_MONOMER, Sinme_3694, MetaCyc_GJDT_3759_MONOMER, Sinme_4032, MetaCyc_GJDT_4096_MONOMER, MetaCyc_GJDT_4097_MONOMER, Sinme_2998, Sinme_4248, MetaCyc_GJDT_4313_MONOMER, MetaCyc_GJDT_3044_MONOMER, Sinme_0571, Sinme_3695, Sinme_1577, Sinme_3183, Sinme_2970, Sinme_2370, Sinme_3283, Sinme_5759, Sinme_6917, Sinme_0763, Sinme_2717, Sinme_3265, Sinme_3636, MetaCyc_GJDT_3701_MONOMER, MetaCyc_GJDT_2843_MONOMER, MetaCyc_GJDT_5485_MONOMER, MetaCyc_GJDT_6510_MONOMER, MetaCyc_GJDT_601_MONOMER, MetaCyc_GJDT_1622_MONOMER